A KEGG organism pathway
Organism: Mirounga leonina (Southern elephant seal) (Eukaryotes > Animals > Mammals > Carnivora) (part 10 of 15)
Genes are placed on KEGG's reference pathway by orthology. The organism may not use every step.

[Further reactions]
* UMP <=> Uridine. UMP + H2O <=> Uridine + Orthophosphate (R00963, EC 3.1.3.5). Catalysed by 5'-nucleotidase: NT5M, NT5C1B, NT5DC4, NT5C1A, NT5C, NT5C2; 5'-nucleotidase: NT5E.
* UMP <=> Uridine. UTP + Uridine <=> UDP + UMP (R00967). Catalysed by uridine kinase: UCK2, UCK1, UCKL1.
* UMP <=> Uridine. GTP + Uridine <=> GDP + UMP (R00968, EC 2.7.1.48). Catalysed by uridine kinase: UCK2, UCK1, UCKL1.
* UMP <=> Uridine. ITP + Uridine <=> IDP + UMP (R00970). Catalysed by uridine kinase: UCK2, UCK1, UCKL1.
* UMP <=> Uridine. dGTP + Uridine <=> dGDP + UMP (R01880). Catalysed by uridine kinase: UCK2, UCK1, UCKL1.
* UMP <=> Uridine. dTTP + Uridine <=> dTDP + UMP (R02097). Catalysed by uridine kinase: UCK2, UCK1, UCKL1.
* UMP <=> Uridine. dCTP + Uridine <=> dCDP + UMP (R02327). Catalysed by uridine kinase: UCK2, UCK1, UCKL1.
* UMP <=> Uridine. dUTP + Uridine <=> dUDP + UMP (R02332). Catalysed by uridine kinase: UCK2, UCK1, UCKL1.
* Riboflavin <=> FMN. FMN + H2O <=> Riboflavin + Orthophosphate (R00548, EC 3.1.3.2). Catalysed by tartrate-resistant acid phosphatase type 5: ACP5 (118005349); low molecular weight phosphotyrosine protein phosphatase: 118007276, 118007329; lysosomal acid phosphatase: ACP2 (118015831).
* FAD <=> FMN. FAD + H2O <=> AMP + FMN (R00160, EC 3.6.1.9). Catalysed by ectonucleotide pyrophosphatase/phosphodiesterase family member 1/3: ENPP1, ENPP3.
* Thiamin diphosphate <=> Thiamin monophosphate. Thiamin diphosphate + H2O <=> Thiamin monophosphate + Orthophosphate (R00615, EC 3.6.1.15). Catalysed by nucleoside-triphosphatase: NTPCR.
* Thiamin diphosphate <=> Thiamin triphosphate. Thiamin triphosphate + H2O <=> Thiamin diphosphate + Orthophosphate (R00618, EC 3.6.1.28). Catalysed by thiamine-triphosphatase: THTPA (118003159).
* Thiamin diphosphate <=> Thiamin triphosphate. Thiamin diphosphate + ADP <=> Thiamin triphosphate + AMP (R11319, EC 2.7.4.3). Catalysed by adenylate kinase: AK7, 118005619, AK8, AK1, AK5, AK4, AK2.
* 1-Phosphatidyl-D-myo-inositol <=> Inositol 1-phosphate. 1-Phosphatidyl-D-myo-inositol + H2O <=> Inositol 1-phosphate + 1,2-Diacyl-sn-glycerol (R03332, EC 3.1.4.11). Catalysed by phosphatidylinositol phospholipase C, gamma-1: PLCG1; phosphatidylinositol phospholipase C, delta: PLCD1, PLCD4, PLCD3; phosphatidylinositol phospholipase C, beta: PLCB2, PLCB4, PLCB1, PLCB3; phosphatidylinositol phospholipase C, gamma-2: PLCG2; phosphatidylinositol phospholipase C, epsilon: PLCE1; phosphatidylinositol phospholipase C, zeta: PLCZ1; phosphatidylinositol phospholipase C, eta: PLCH1, PLCH2.
* Inositol 1-phosphate <=> myo-Inositol. Inositol 1-phosphate + H2O <=> myo-Inositol + Orthophosphate (R01185, EC 3.1.3.25). Catalysed by myo-inositol-1(or 4)-monophosphatase: IMPA1, IMPA2.
* myo-Inositol + CDP-diacylglycerol <=> 1-Phosphatidyl-D-myo-inositol. CDP-diacylglycerol + myo-Inositol <=> CMP + 1-Phosphatidyl-D-myo-inositol (R01802, EC 2.7.8.11). Catalysed by CDP-diacylglycerol--inositol 3-phosphatidyltransferase: CDIPT (117999620).
* 1-Phosphatidyl-D-myo-inositol <=> 1-Phosphatidyl-1D-myo-inositol 3-phosphate. ATP + 1-Phosphatidyl-D-myo-inositol <=> ADP + 1-Phosphatidyl-1D-myo-inositol 3-phosphate (R03362, EC 2.7.1.137, 2.7.1.154). Catalysed by phosphatidylinositol 3-kinase: PIK3C3 (118004647); phosphatidylinositol-4-phosphate 3-kinase: PIK3C2A (118004232), PIK3C2B (118014159), PIK3C2G (118025609).
* 1-Phosphatidyl-D-myo-inositol <=> 1-Phosphatidyl-1D-myo-inositol 3-phosphate. 1-Phosphatidyl-1D-myo-inositol 3-phosphate + H2O <=> 1-Phosphatidyl-D-myo-inositol + Orthophosphate (R03363, EC 3.1.3.64, 3.1.3.67). Catalysed by myotubularin: MTM1 (118015217); phosphatidylinositol-3,4,5-trisphosphate 3-phosphatase and dual-specificity protein phosphatase PTEN: PTEN (118012969).
* 1-Phosphatidyl-D-myo-inositol <=> 1-Phosphatidyl-1D-myo-inositol 4-phosphate. 1-Phosphatidyl-1D-myo-inositol 4-phosphate + H2O <=> 1-Phosphatidyl-D-myo-inositol + Orthophosphate (R11680, EC 3.1.3.-). Catalysed by phosphatidylinositol 4-phosphatase: SACM1L (118005874); phosphatidylinositol 4-phosphatase: INPP5F (118027084).
* 1-Phosphatidyl-1D-myo-inositol 4-phosphate <=> 1-Phosphatidyl-D-myo-inositol 4,5-bisphosphate. 1-Phosphatidyl-D-myo-inositol 4,5-bisphosphate + H2O <=> 1-Phosphatidyl-1D-myo-inositol 4-phosphate + Orthophosphate (R04404, EC 3.1.3.36). Catalysed by inositol polyphosphate 5-phosphatase INPP5B/F: OCRL (118012852), INPP5B (118019661); inositol polyphosphate 5-phosphatase INPP5E: INPP5E (118017519); synaptojanin: 118001860, 118001977, SYNJ1 (118018826).
* 1-Phosphatidyl-1D-myo-inositol 4-phosphate <=> 1-Phosphatidyl-1D-myo-inositol 3,4-bisphosphate. ATP + 1-Phosphatidyl-1D-myo-inositol 4-phosphate <=> ADP + 1-Phosphatidyl-1D-myo-inositol 3,4-bisphosphate (R05795, EC 2.7.1.154). Catalysed by phosphatidylinositol-4-phosphate 3-kinase: PIK3C2A, PIK3C2B, PIK3C2G.
* 1-Phosphatidyl-1D-myo-inositol 3,4-bisphosphate <=> 1-Phosphatidyl-1D-myo-inositol 3-phosphate. 1-Phosphatidyl-1D-myo-inositol 3,4-bisphosphate + H2O <=> 1-Phosphatidyl-1D-myo-inositol 3-phosphate + Orthophosphate (R07299, EC 3.1.3.66). Catalysed by inositol polyphosphate-4-phosphatase: INPP4A, INPP4B.
* (GlcN)1 (Ino-P)1 <=> 6-(alpha-D-glucosaminyl)-1D-myo-inositol. G00144 + H2O <=> 6-(alpha-D-glucosaminyl)-1D-myo-inositol + Phosphatidate (R06623, EC 3.1.4.50). Catalysed by glycosylphosphatidylinositol phospholipase D: GPLD1 (118027226).
* (GlcN)1 (Ino(acyl)-P)1 (Man)3 (EtN)1 (P)1 <=> (GlcN)1 (Ino(acyl)-P)1 (Man)4 (EtN)1 (P)1. Dolichyl phosphate D-mannose + G00149 <=> Dolichyl phosphate + G00140 (R07129, EC 2.4.1.-). Catalysed by GPI mannosyltransferase 4: PIGZ (118006969).
* (GlcN)1 (Ino(acyl)-P)1 (Man)4 (EtN)1 (P)1 <=> (GlcN)1 (Ino(acyl)-P)1 (Man)4 (EtN)2 (P)2. Phosphatidylethanolamine + G00140 <=> 1,2-Diacyl-sn-glycerol + G00141 (R05923, EC 2.7.-.-). Catalysed by GPI ethanolamine phosphate transferase 2/3 subunit F: 118002133, PIGF; GPI ethanolamine phosphate transferase 3 subunit O: PIGO.
* (GlcN)1 (Ino(acyl)-P)1 (Man)4 (EtN)2 (P)2 <=> (GlcN)1 (Ino(acyl)-P)1 (Man)4 (EtN)3 (P)3. Phosphatidylethanolamine + G00141 <=> 1,2-Diacyl-sn-glycerol + G00151 (R05924, EC 2.7.-.-). Catalysed by GPI ethanolamine phosphate transferase 2/3 subunit F: 118002133, PIGF; ethanolamine phosphate transferase 2 subunit G: PIGG.
* Menaquinone <=> Menaquinol. Menaquinone + H+ + NADH <=> Menaquinol + NAD+ (R02964, EC 1.6.5.2). Catalysed by NAD(P)H dehydrogenase (quinone): NQO1 (118023616).
* 2-Polyprenyl-6-methoxyphenol <=> 2-Polyprenyl-6-methoxy-1,4-benzoquinone. 2-Polyprenyl-6-methoxyphenol + Oxygen <=> 2-Polyprenyl-6-methoxy-1,4-benzoquinone + H2O (R08773, EC 1.14.13.-). Catalysed by 4-hydroxy-3-polyprenylbenzoate 5-hydroxylase / 2-methoxy-6-polyprenylphenol 4-hydroxylase: COQ6.
* 2-Polyprenyl-6-methoxy-1,4-benzoquinone <=> 2-Polyprenyl-3-methyl-6-methoxy-1,4-benzoquinone. 2-Polyprenyl-6-methoxy-1,4-benzoquinone + S-Adenosyl-L-methionine <=> 2-Polyprenyl-3-methyl-6-methoxy-1,4-benzoquinone + S-Adenosyl-L-homocysteine (R08774). Catalysed by 2-methoxy-6-polyprenyl-1,4-benzoquinol methylase: COQ5.
* 2-Polyprenyl-3-methyl-6-methoxy-1,4-benzoquinone <=> 2-Polyprenyl-3-methyl-5-hydroxy-6-methoxy-1,4-benzoquinone. 2-Polyprenyl-3-methyl-6-methoxy-1,4-benzoquinone + Reduced acceptor + Oxygen <=> 2-Polyprenyl-3-methyl-5-hydroxy-6-methoxy-1,4-benzoquinone + Acceptor + H2O (R08775, EC 1.14.13.-). Catalysed by 3-demethoxyubiquinol 3-hydroxylase: COQ7.
* L-Homocysteine <=> L-Methionine. S-Methyl-L-methionine + L-Homocysteine <=> 2 L-Methionine (R11063, EC 2.1.1.10). Catalysed by homocysteine S-methyltransferase: BHMT2 (118016933).
* UDP-glucose <=> D-Glucose 1-phosphate. UDP-glucose + H2O <=> UMP + D-Glucose 1-phosphate (R00287, EC 3.6.1.9). Catalysed by ectonucleotide pyrophosphatase/phosphodiesterase family member 1/3: ENPP1, ENPP3.
* Sucrose <=> D-Glucose + D-Fructose. Sucrose + H2O <=> D-Fructose + D-Glucose (R00801, EC 3.2.1.10, 3.2.1.20, 3.2.1.48). Catalysed by sucrase-isomaltase: SI; maltase-glucoamylase: MGAM2, MGAM; lysosomal alpha-glucosidase: GAA (118024195); neutral alpha-glucosidase C: GANC (118003457).
* D-Glucose 1-phosphate <=> alpha-D-Glucose 1,6-bisphosphate. 3-Phospho-D-glyceroyl phosphate + D-Glucose 1-phosphate <=> 3-Phospho-D-glycerate + alpha-D-Glucose 1,6-bisphosphate (R01660, EC 2.7.1.106). Catalysed by glucose-1,6-bisphosphate synthase: PGM2L1 (118004239).
* alpha,alpha-Trehalose <=> D-Glucose. alpha,alpha-Trehalose + H2O <=> 2 D-Glucose (R00010, EC 3.2.1.28). Catalysed by alpha,alpha-trehalase: TREH (118013485).
* Cellobiose <=> D-Glucose. Cellobiose + H2O <=> 2 D-Glucose (R00306, EC 3.2.1.21). Catalysed by beta-glucosidase: 118010165.
* Cellodextrin <=> Cellobiose. Cellodextrin + (n-2) H2O <=> (n-2) D-Glucose + Cellobiose (R02887, EC 3.2.1.21). Catalysed by beta-glucosidase: 118010165.
* beta-D-Glucoside <=> D-Glucose. beta-D-Glucoside + H2O <=> D-Glucose + ROH (R03527, EC 3.2.1.21). Catalysed by beta-glucosidase: 118010165.
* UDP-glucuronate <=> D-Glucuronate. UDP-glucuronate + H2O <=> UDP + D-Glucuronate (R08615, EC 2.4.1.17). Catalysed by glucuronosyltransferase: 118010479, 118010480, 118011719.
* D-Glucuronolactone <=> D-Glucarate. D-Glucuronolactone + NAD+ + 2 H2O <=> D-Glucarate + NADH + H+ (R02957, EC 1.2.1.3). Catalysed by aldehyde dehydrogenase (NAD+): ALDH16A1, ALDH3A2, 118010107, ALDH1B1, ALDH2; aldehyde dehydrogenase family 9 member A1: ALDH9A1; aldehyde dehydrogenase family 7 member A1: ALDH7A1.
* L-Arabitol <=> L-Arabinose. L-Arabitol + NAD+ <=> L-Arabinose + NADH + H+ (R01758, EC 1.1.1.21). Catalysed by aldehyde reductase: AKR1B1 (118021111).
* L-Arabitol <=> L-Arabinose. L-Arabitol + NADP+ <=> L-Arabinose + NADPH + H+ (R01759, EC 1.1.1.21). Catalysed by aldehyde reductase: AKR1B1.
* (GlcNAc)3 (Man)3 (Asn)1 <=> (GlcNAc)3 (LFuc)1 (Man)3 (Asn)1. GDP-L-fucose + G00014 <=> GDP + G10770 (R09319, EC 2.4.1.68). Catalysed by glycoprotein 6-alpha-L-fucosyltransferase: FUT8.
* (Gal)1 (GlcNAc)3 (LFuc)1 (Man)3 (Asn)1 <=> (Gal)1 (GlcNAc)2 (LFuc)1 (Man)3 (Asn)1. G13057 + H2O <=> N-Acetyl-D-glucosamine + G13058 (R09323, EC 3.2.1.52). Catalysed by hexosaminidase: HEXD (118024140).
* Indole-3-acetaldehyde <=> Indole-3-acetate. Indole-3-acetaldehyde + NAD+ + H2O <=> Indole-3-acetate + NADH + H+ (R02678, EC 1.2.1.3). Catalysed by aldehyde dehydrogenase (NAD+): ALDH16A1, ALDH3A2, 118010107, ALDH1B1, ALDH2; aldehyde dehydrogenase family 9 member A1: ALDH9A1; aldehyde dehydrogenase family 7 member A1: ALDH7A1.
* L-Tryptophan <=> Indolepyruvate. L-Tryptophan + H2O + Oxygen <=> Indolepyruvate + Ammonia + Hydrogen peroxide (R00677, EC 1.4.3.2). Catalysed by L-amino-acid oxidase: IL4I1, 118019531.
* 3,4-Dihydroxyphenylacetaldehyde <=> 3,4-Dihydroxyphenylacetate. 3,4-Dihydroxyphenylacetaldehyde + NAD+ + H2O <=> 3,4-Dihydroxyphenylacetate + NADH + H+ (R03300, EC 1.2.1.5). Catalysed by aldehyde dehydrogenase (NAD(P)+): ALDH3A1, 118015647, ALDH3B1.
* 3,4-Dihydroxyphenylacetaldehyde <=> 3,4-Dihydroxyphenylacetate. 3,4-Dihydroxyphenylacetaldehyde + NADP+ + H2O <=> 3,4-Dihydroxyphenylacetate + NADPH + H+ (R03302, EC 1.2.1.5). Catalysed by aldehyde dehydrogenase (NAD(P)+): ALDH3A1, 118015647, ALDH3B1.
* L-Formylkynurenine <=> Formylanthranilate. L-Formylkynurenine + H2O <=> Formylanthranilate + L-Alanine (R03936, EC 3.7.1.3). Catalysed by kynureninase: KYNU.
* Formylanthranilate <=> Anthranilate. Formylanthranilate + H2O <=> Formate + Anthranilate (R00988, EC 3.5.1.9). Catalysed by arylformamidase: AFMID.
* Anthranilate <=> L-Kynurenine. L-Kynurenine + H2O <=> Anthranilate + L-Alanine (R00987, EC 3.7.1.3). Catalysed by kynureninase: KYNU.
* L-Kynurenine <=> 4-(2-Aminophenyl)-2,4-dioxobutanoate. L-Kynurenine + 2-Oxoglutarate <=> 4-(2-Aminophenyl)-2,4-dioxobutanoate + L-Glutamate (R01956, EC 2.6.1.7). Catalysed by kynurenine---oxoglutarate transaminase / cysteine-S-conjugate beta-lyase / glutamine---phenylpyruvate transaminase: KYAT1, KYAT3; kynurenine/2-aminoadipate aminotransferase: AADAT.
* 3-Hydroxyanthranilate <=> Cinnavalininate. 2 3-Hydroxyanthranilate + 4 Oxygen <=> Cinnavalininate + 2 Superoxide + 2 Hydrogen peroxide + 2 H+ (R02670, EC 1.11.1.6). Catalysed by catalase: CAT.
* Nicotinate D-ribonucleotide <=> Nicotinate. Nicotinate D-ribonucleotide + Diphosphate + ADP + Orthophosphate <=> Nicotinate + 5-Phospho-alpha-D-ribose 1-diphosphate + ATP + H2O + H+ (R01724, EC 6.3.4.21). Catalysed by nicotinate phosphoribosyltransferase: NAPRT (118015270).
* Nicotinamide <=> 1-Methylnicotinamide. S-Adenosyl-L-methionine + Nicotinamide + H+ <=> S-Adenosyl-L-homocysteine + 1-Methylnicotinamide (R01269, EC 2.1.1.1). Catalysed by nicotinamide N-methyltransferase: NNMT (118013251).
* 1-Methylnicotinamide <=> N1-Methyl-4-pyridone-5-carboxamide. 1-Methylnicotinamide + Oxygen + H2O <=> N1-Methyl-4-pyridone-5-carboxamide + Hydrogen peroxide + H+ (R04085, EC 1.2.3.1). Catalysed by aldehyde oxidase: 118012164, 118012656, 118012657.
* 1-Methylnicotinamide <=> N1-Methyl-2-pyridone-5-carboxamide. 1-Methylnicotinamide + Oxygen + H2O <=> N1-Methyl-2-pyridone-5-carboxamide + Hydrogen peroxide + H+ (R08408, EC 1.2.3.1). Catalysed by aldehyde oxidase: 118012164, 118012656, 118012657.
* Nicotinate D-ribonucleotide <=> Deamino-NAD+. Deamino-NAD+ + H2O <=> AMP + Nicotinate D-ribonucleotide (R03004, EC 3.6.1.22, 3.6.1.9). Catalysed by ectonucleotide pyrophosphatase/phosphodiesterase family member 1/3: ENPP1, ENPP3; NAD+ diphosphatase: 118009636, NUDT12 (118017063), NUDT13 (118021404).
* Nicotinate D-ribonucleotide <=> Nicotinate D-ribonucleoside. Nicotinate D-ribonucleotide + H2O <=> Nicotinate D-ribonucleoside + Orthophosphate (R03346, EC 3.1.3.5). Catalysed by 5'-nucleotidase: NT5M, NT5C1B, NT5DC4, NT5C1A, NT5C, NT5C2; 5'-nucleotidase: NT5E.
* Nicotinate D-ribonucleoside <=> Nicotinate. Nicotinate D-ribonucleoside + Orthophosphate <=> Nicotinate + alpha-D-Ribose 1-phosphate + H+ (R02295, EC 2.4.2.1). Catalysed by purine-nucleoside phosphorylase: PNP.
* Nicotinate D-ribonucleotide <=> Nicotinate D-ribonucleoside. Nicotinate D-ribonucleotide + ADP <=> Nicotinate D-ribonucleoside + ATP (R03347, EC 2.7.1.173). Catalysed by nicotinamide/nicotinate riboside kinase: NMRK1 (118026284).
* NAD+ <=> Nicotinamide. NAD+ + H2O <=> Nicotinamide + ADP-ribose (R00102, EC 3.2.2.6). Catalysed by ADP-ribosyl cyclase 1: CD38 (118010687); ADP-ribosyl cyclase 2: BST1 (118010690); NAD(+) hydrolase SARM1: SARM1 (118025292).
* NAD+ <=> NADP+. ATP + NAD+ <=> ADP + NADP+ (R00104, EC 2.7.1.23). Catalysed by NAD+ kinase: 118006438, 118006574, NADK (118020103).
* NAD+ <=> Nicotinamide. NAD+ + Histone N6-acetyl-L-lysine + H2O <=> Nicotinamide + Histone-L-lysine + O-Acetyl-ADP-ribose + H+ (R10633, EC 2.3.1.286). Catalysed by NAD-dependent protein deacetylase sirtuin 1: 118017855, 118018619; NAD-dependent protein deacetylase sirtuin 2: SIRT2 (118022689); NAD-dependent protein deacetylase sirtuin 3: SIRT3 (118016233); NAD-dependent protein deacetylase/lipoamidase sirtuin 4: SIRT4 (118018540); NAD-dependent protein deacetylase sirtuin 5: SIRT5 (117997426); NAD-dependent protein deacetylase sirtuin 6: SIRT6 (118005296); NAD-dependent protein deacetylase sirtuin 7: SIRT7 (118024158).
* NAD+ <=> Nicotinamide. NAD+ + Protein N6-acetyl-L-lysine + H2O <=> Nicotinamide + Protein lysine + O-Acetyl-ADP-ribose + H+ (R10634, EC 2.3.1.286). Catalysed by NAD-dependent protein deacetylase sirtuin 1: 118017855, 118018619; NAD-dependent protein deacetylase sirtuin 2: SIRT2; NAD-dependent protein deacetylase sirtuin 3: SIRT3; NAD-dependent protein deacetylase/lipoamidase sirtuin 4: SIRT4; NAD-dependent protein deacetylase sirtuin 5: SIRT5; NAD-dependent protein deacetylase sirtuin 6: SIRT6; NAD-dependent protein deacetylase sirtuin 7: SIRT7.
* NAD+ <=> NADP+. NADPH + NAD+ + H+ <=> NADP+ + NADH + H+ (R13176, EC 7.1.1.1). Catalysed by proton-translocating NAD(P)+ transhydrogenase: 118006402, 118006538.
* dGDP <=> dGTP. dGTP + Pyruvate <=> dGDP + Phosphoenolpyruvate (R01858, EC 2.7.1.40). Catalysed by pyruvate kinase: 118017337; pyruvate kinase isozymes R/L: PKLR.
* dGDP <=> dGMP. ATP + dGMP <=> ADP + dGDP (R02090, EC 2.7.4.8). Catalysed by guanylate kinase: GUK1.
* dCDP <=> dCMP. ATP + dCMP <=> ADP + dCDP (R01665, EC 2.7.4.14). Catalysed by UMP-CMP kinase: CMPK1; UMP-CMP kinase 2, mitochondrial: 118007288, 118007347.
* dCDP <=> dCMP. dCDP + H2O <=> dCMP + Orthophosphate (R01667, EC 3.6.1.12). Catalysed by dCTP diphosphatase: DCTPP1.
* Links Enzyme N6-(lipoyl)lysine + 4-Methyl-2-oxopentanoate and [Dihydrolipoyllysine-residue (2-methylpropanoyl)transferase] S-(3-methylbutanoyl)dihydrolipoyllysine. 4-Methyl-2-oxopentanoate + Enzyme N6-(lipoyl)lysine <=> [Dihydrolipoyllysine-residue (2-methylpropanoyl)transferase] S-(3-methylbutanoyl)dihydrolipoyllysine + CO2 (R01702, EC 1.2.4.4). Catalysed by 2-oxoisovalerate dehydrogenase E1 component subunit alpha: BCKDHA; 2-oxoisovalerate dehydrogenase E1 component subunit beta: BCKDHB.
* L-Arginine <=> N(omega)-Hydroxyarginine. L-Arginine + Oxygen + NADPH + H+ <=> N(omega)-Hydroxyarginine + NADP+ + H2O (R00558, EC 1.14.13.39). Catalysed by nitric-oxide synthase, brain: NOS1 (118018518); nitric-oxide synthase, inducible: NOS2 (118025303); nitric-oxide synthase, endothelial: NOS3 (118026800).
* N(omega)-Hydroxyarginine <=> Nitric oxide. NADPH + 2 N(omega)-Hydroxyarginine + 2 Oxygen + H+ <=> NADP+ + 2 Nitric oxide + 2 L-Citrulline + 2 H2O (R00111, EC 1.14.13.39). Catalysed by nitric-oxide synthase, brain: NOS1; nitric-oxide synthase, inducible: NOS2; nitric-oxide synthase, endothelial: NOS3.
* 4-Guanidinobutanoate <=> 4-Aminobutanoate. L-Arginine + 4-Aminobutanoate <=> L-Ornithine + 4-Guanidinobutanoate (R01989, EC 2.1.4.1). Catalysed by glycine amidinotransferase: GATM.
* 4-Aminobutanoate <=> Homocarnosine. ATP + L-Histidine + 4-Aminobutanoate <=> ADP + Orthophosphate + Homocarnosine (R01991, EC 6.3.2.11). Catalysed by carnosine synthase: CARNS1.
* 4-Aminobutanoate <=> Homocarnosine. Homocarnosine + H2O <=> 4-Aminobutanoate + L-Histidine (R01992, EC 3.4.13.18, 3.4.13.20). Catalysed by beta-Ala-His dipeptidase: CNDP1; cytosolic nonspecific dipeptidase: CNDP2.
* 4-Guanidinobutanoate <=> 4-Aminobutanoate. 4-Guanidinobutanoate + H2O <=> 4-Aminobutanoate + Urea (R01990, EC 3.5.3.7). Catalysed by taurocyamine/4-guanidinobutanoate/3-guanidinopropanoate hydrolase: AGMAT (118019978).
* D-Arginine <=> 5-Guanidino-2-oxopentanoate. D-Arginine + H2O + Oxygen <=> 5-Guanidino-2-oxopentanoate + Ammonia + Hydrogen peroxide (R02923, EC 1.4.3.3). Catalysed by D-amino-acid oxidase: DAO.
* L-Citrulline <=> L-Arginine. 2 L-Arginine + 4 Oxygen + 3 NADPH + 3 H+ <=> 2 Nitric oxide + 2 L-Citrulline + 3 NADP+ + 4 H2O (R00557, EC 1.14.13.39). Catalysed by nitric-oxide synthase, brain: NOS1; nitric-oxide synthase, inducible: NOS2; nitric-oxide synthase, endothelial: NOS3.
* Pyridoxal phosphate <=> Pyridoxamine phosphate. Pyridoxamine phosphate + H2O + Oxygen <=> Pyridoxal phosphate + Ammonia + Hydrogen peroxide (R00277, EC 1.4.3.5). Catalysed by pyridoxamine 5'-phosphate oxidase: PNPO.
* Pyridoxamine phosphate <=> Pyridoxamine. ATP + Pyridoxamine <=> ADP + Pyridoxamine phosphate (R02493, EC 2.7.1.35). Catalysed by pyridoxine kinase: PDXK.
* Pyridoxamine phosphate <=> Pyridoxamine. Pyridoxamine + Orthophosphate <=> Pyridoxamine phosphate + H2O (R02494, EC 3.1.3.74). Catalysed by pyridoxal phosphatase: PDXP; pyridoxal phosphate phosphatase PHOSPHO2: PHOSPHO2.
* D-Gluconic acid <=> D-Glucono-1,5-lactone. D-Glucono-1,5-lactone + H2O <=> D-Gluconic acid (R01519, EC 3.1.1.17). Catalysed by gluconolactonase: RGN, 118015418.
* D-Gluconic acid <=> 6-Phospho-D-gluconate. ATP + D-Gluconic acid <=> ADP + 6-Phospho-D-gluconate (R01737, EC 2.7.1.12). Catalysed by gluconokinase: IDNK (118023308).
* Tryptamine <=> Indole-3-acetaldehyde. Tryptamine + H2O + Oxygen <=> Indole-3-acetaldehyde + Ammonia + Hydrogen peroxide (R02173, EC 1.4.3.22, 1.4.3.4). Catalysed by monoamine oxidase: MAOA, MAOB; diamine oxidase: AOC1 (118026779).
* Pregnenolone <=> 3beta-Hydroxypregn-5-en-20-one sulfate. Pregnenolone + Sulfate <=> 3beta-Hydroxypregn-5-en-20-one sulfate + H2O (R08942, EC 3.1.6.2). Catalysed by steryl-sulfatase: STS.
* Pregnenolone <=> 3beta-Hydroxypregn-5-en-20-one sulfate. Pregnenolone + 3'-Phosphoadenylyl sulfate <=> 3beta-Hydroxypregn-5-en-20-one sulfate + Adenosine 3',5'-bisphosphate (R08978, EC 2.8.2.2). Catalysed by alcohol sulfotransferase: SULT2B1.
* 17alpha-Hydroxyprogesterone <=> Androstenedione. 17alpha-Hydroxyprogesterone + [Reduced NADPH---hemoprotein reductase] + Oxygen <=> Androstenedione + Acetate + [Oxidized NADPH---hemoprotein reductase] + H2O (R08518, EC 1.14.14.32). Catalysed by steroid 17alpha-monooxygenase / 17alpha-hydroxyprogesterone deacetylase: 118025661.
* Androstenedione <=> 11beta-Hydroxyandrost-4-ene-3,17-dione. 2 Reduced adrenal ferredoxin + Androstenedione + Oxygen + 2 H+ <=> 11beta-Hydroxyandrost-4-ene-3,17-dione + 2 Oxidized adrenal ferredoxin + H2O (R02725, EC 1.14.15.4). Catalysed by steroid 11beta-monooxygenase: 118015252.
* 11beta-Hydroxyandrost-4-ene-3,17-dione <=> Adrenosterone. 11beta-Hydroxyandrost-4-ene-3,17-dione + NADP+ <=> Adrenosterone + NADPH + H+ (R04758, EC 1.1.1.146). Catalysed by corticosteroid 11-beta-dehydrogenase isozyme 1: HSD11B1L, HSD11B1.
* Androstenedione <=> 5alpha-Androstane-3,17-dione. 5alpha-Androstane-3,17-dione + NADP+ <=> Androstenedione + NADPH + H+ (R10242, EC 1.3.1.22). Catalysed by 3-oxo-5-alpha-steroid 4-dehydrogenase 1: SRD5A1; 3-oxo-5-alpha-steroid 4-dehydrogenase 2: SRD5A2; 3-oxo-5-alpha-steroid 4-dehydrogenase 3 / polyprenol reductase: SRD5A3.
* 5alpha-Androstane-3,17-dione <=> Dihydrotestosterone. 5alpha-Androstane-3,17-dione + NADPH + H+ <=> Dihydrotestosterone + NADP+ (R13220, EC 1.1.1.51, 1.1.1.64). Catalysed by aldo-keto reductase family 1 member C3: 118021623, 118021905; testosterone 17beta-dehydrogenase (NADP+): HSD17B3.
* 5alpha-Androstane-3,17-dione <=> Dihydrotestosterone. 5alpha-Androstane-3,17-dione + NADH + H+ <=> Dihydrotestosterone + NAD+ (R13221, EC 1.1.1.51). Catalysed by aldo-keto reductase family 1 member C3: 118021623, 118021905.
* Androsterone <=> 5alpha-Androstane-3,17-dione. Androsterone + NAD+ <=> 5alpha-Androstane-3,17-dione + NADH + H+ (R02476, EC 1.1.1.239, 1.1.1.-). Catalysed by 17beta-estradiol 17-dehydrogenase / all-trans-retinol dehydrogenase (NAD+) / 3alpha(17beta)-hydroxysteroid dehydrogenase (NAD+): 118008692; 11-cis-retinol dehydrogenase / 3alpha-hydroxysteroid dehydrogenase: RDH5; retinol dehydrogenase / 3alpha-hydroxysteroid dehydrogenase: DHRS9.
* Androsterone <=> Androsterone glucuronide. Androsterone + UDP-glucuronate <=> Androsterone glucuronide + UDP (R02478, EC 2.4.1.17). Catalysed by glucuronosyltransferase: 118010479, 118010480, 118011719.
* Progesterone <=> 5beta-Pregnane-3,20-dione. 5beta-Pregnane-3,20-dione + Acceptor <=> Progesterone + Reduced acceptor (R02215, EC 1.3.99.6). Catalysed by 3-oxo-5-beta-steroid 4-dehydrogenase: AKR1D1.
* Progesterone <=> 11beta-Hydroxyprogesterone. Progesterone + 2 Reduced ferredoxin + Oxygen + 2 H+ <=> 11beta-Hydroxyprogesterone + 2 Oxidized ferredoxin + H2O (R02218, EC 1.14.15.4). Catalysed by steroid 11beta-monooxygenase: 118015252.
* 11beta-Hydroxyprogesterone <=> Corticosterone. 11beta-Hydroxyprogesterone + [Reduced NADPH---hemoprotein reductase] + Oxygen <=> Corticosterone + [Oxidized NADPH---hemoprotein reductase] + H2O (R03849, EC 1.14.14.16). Catalysed by steroid 21-monooxygenase: 118027311.
* Progesterone <=> 5beta-Pregnane-3,20-dione. Progesterone + NADPH + H+ <=> 5beta-Pregnane-3,20-dione + NADP+ (R02219, EC 1.3.1.3). Catalysed by 3-oxo-5-beta-steroid 4-dehydrogenase: AKR1D1.
* Dehydroepiandrosterone <=> Dehydroepiandrosterone sulfate. Dehydroepiandrosterone sulfate + H2O <=> Dehydroepiandrosterone + Sulfate (R03404, EC 3.1.6.2). Catalysed by steryl-sulfatase: STS.
* Dehydroepiandrosterone <=> Dehydroepiandrosterone sulfate. 3'-Phosphoadenylyl sulfate + Dehydroepiandrosterone <=> Adenosine 3',5'-bisphosphate + Dehydroepiandrosterone sulfate (R03405, EC 2.8.2.2). Catalysed by alcohol sulfotransferase: SULT2B1.
* Estrone <=> Estradiol-17beta. Estradiol-17beta + NAD+ <=> Estrone + NADH + H+ (R02352, EC 1.1.1.51, 1.1.1.62). Catalysed by 17beta-estradiol 17-dehydrogenase: HSD17B1 (118024920); aldo-keto reductase family 1 member C3: 118021623, 118021905; 17beta-estradiol 17-dehydrogenase / very-long-chain 3-oxoacyl-CoA reductase: HSD17B12 (118015780); 17beta-estradiol 17-dehydrogenase / 3alpha(17beta)-hydroxysteroid dehydrogenase (NAD+): HSD17B2; 17beta-estradiol 17-dehydrogenase / all-trans-retinol dehydrogenase (NAD+) / 3alpha(17beta)-hydroxysteroid dehydrogenase (NAD+): 118008692; 17beta-estradiol 17-dehydrogenase / 3alpha(17beta)-hydroxysteroid dehydrogenase (NAD+) / 3-oxoacyl-[acyl-carrier protein] reductase alpha subunit: HSD17B8; 17beta-estradiol 17-dehydrogenase / 3beta-hydroxysteroid 3-dehydrogenase: HSD17B7.
* Estradiol-17beta <=> 19-Oxotestosterone. 19-Oxotestosterone + Oxygen + [Reduced NADPH---hemoprotein reductase] <=> Estradiol-17beta + Formate + [Oxidized NADPH---hemoprotein reductase] + H2O (R03087, EC 1.14.14.14). Catalysed by aromatase: 118003757.
* 19-Oxotestosterone <=> 19-Hydroxytestosterone. 19-Hydroxytestosterone + [Reduced NADPH---hemoprotein reductase] + Oxygen <=> 19-Oxotestosterone + [Oxidized NADPH---hemoprotein reductase] + 2 H2O (R04761, EC 1.14.14.14). Catalysed by aromatase: 118003757.
* 19-Hydroxytestosterone <=> Testosterone. Testosterone + [Reduced NADPH---hemoprotein reductase] + Oxygen <=> 19-Hydroxytestosterone + [Oxidized NADPH---hemoprotein reductase] + H2O (R02501, EC 1.14.14.14). Catalysed by aromatase: 118003757.
* Testosterone <=> Androstenediol. Testosterone + H+ + NADH <=> Androstenediol + NAD+ (R02499, EC 1.1.1.145, 5.3.3.1). Catalysed by 3beta-hydroxy-Delta5-steroid dehydrogenase / steroid Delta-isomerase: HSD3B2.
* Androstenediol <=> Dehydroepiandrosterone. Androstenediol + NAD+ <=> Dehydroepiandrosterone + NADH + H+ (R03406, EC 1.1.1.51). Catalysed by aldo-keto reductase family 1 member C3: 118021623, 118021905.
* Androstenediol <=> Dehydroepiandrosterone. Androstenediol + NADP+ <=> Dehydroepiandrosterone + NADPH + H+ (R03407, EC 1.1.1.51). Catalysed by aldo-keto reductase family 1 member C3: 118021623, 118021905.
* Estradiol-17beta <=> Estriol. Estradiol-17beta + H+ + Oxygen + NADPH <=> Estriol + NADP+ + H2O (R03089, EC 1.14.14.1). Catalysed by cytochrome P450 family 1 subfamily A1: 118003748.
* Estriol <=> 16alpha-Hydroxyestrone. Estriol + NAD+ <=> 16alpha-Hydroxyestrone + NADH + H+ (R04681, EC 1.1.1.62). Catalysed by 17beta-estradiol 17-dehydrogenase: HSD17B1; 17beta-estradiol 17-dehydrogenase / very-long-chain 3-oxoacyl-CoA reductase: HSD17B12; 17beta-estradiol 17-dehydrogenase / 3alpha(17beta)-hydroxysteroid dehydrogenase (NAD+): HSD17B2; 17beta-estradiol 17-dehydrogenase / all-trans-retinol dehydrogenase (NAD+) / 3alpha(17beta)-hydroxysteroid dehydrogenase (NAD+): 118008692; 17beta-estradiol 17-dehydrogenase / 3alpha(17beta)-hydroxysteroid dehydrogenase (NAD+) / 3-oxoacyl-[acyl-carrier protein] reductase alpha subunit: HSD17B8; 17beta-estradiol 17-dehydrogenase / 3beta-hydroxysteroid 3-dehydrogenase: HSD17B7.

Name of this pathway: Metabolic pathways - Mirounga leonina (Southern elephant seal)
KEGG pathway mlx01100
